Reactions with no subsystem in an organism or community that the file does not name (part 2 of 2)
Subsystem of iLL672.v0 (Fxe/biomodels), a genome-scale metabolic model of an organism or community that the file does not name. It holds 1094 reactions.

- A6RP5P2 + DB4P => PI + D8RL in the cytosol. 618, no gene assigned.
- D8RL => RIBFLAV + RADP in the cytosol. 619, no gene assigned.
- RIBFLAV + ATP => ADP + FMN in the cytosol. 620, no gene assigned.
- ATP + FMN => FAD + PPI in the cytosol. 622, no gene assigned.
- RIBFLAV <=> RIBFLAVm in the cytosol. 757, no gene assigned.
- RIBFLAVm + ATPm => ADPm + FMNm in the cytosol. 621, no gene assigned.
- FMNm + ATPm => PPIm + FADm in the cytosol. 623, no gene assigned.
- ATP + 8 NAD + 8 COA + 8 FADm + C160 => AMP + 8 NADH + 8 ACCOA + 8 FADH2m + PPI in the cytosol. 176, no gene assigned.
- ACCOA + SER => COA + ASER in the cytosol. 464, no gene assigned.
- H2S + ASER => AC + CYS in the cytosol. 465, no gene assigned.
- 4PPNTO + CTP + CYS => 4PPNCYS + CMP + PPI in the cytosol. 668, no gene assigned.
- 4PPNCYS => CO2 + 4PPNTE in the cytosol. 669, no gene assigned.
- ATP + 4PPNTE => DPCOA + PPI in the cytosol. 672, no gene assigned.
- ATP + DPCOA => ADP + COA in the cytosol. 674, no gene assigned.
- 4PPNTE <=> 4PPNTEm in the cytosol. 758, no gene assigned.
- 4PPNTEm + ATPm => DPCOAm + PPIm in the cytosol. 673, no gene assigned.
- DPCOAm + ATPm => ADPm + COAm in the cytosol. 675, no gene assigned.
- 4PPNCYS => CO2 + 4PPNTE in the cytosol. 670, no gene assigned.
- 4PPNCYS => CO2 + 4PPNTE in the cytosol. 671, no gene assigned.
- CYSxt + HEXT <=> CYS in the cytosol. 877, no gene assigned.
- CYSxt + HEXT <=> CYS in the cytosol. 878, no gene assigned.
- CYSxt + HEXT <=> CYS in the cytosol. 879, no gene assigned.
- CYSxt + HEXT <=> CYS in the cytosol. 880, no gene assigned.
- CYSxt + HEXT <=> CYS in the cytosol. 881, no gene assigned.
- CYSxt + HEXT <=> CYS in the cytosol. 882, no gene assigned.
- CYS => CYSt in the cytosol. 1045, no gene assigned.
- OMVAL + ACCOA => COA + IPPMAL in the cytosol. 776, no gene assigned.
- CBHCAP <=> IPPMAL in the cytosol. 481, no gene assigned.
- ATP + 9 NAD + 9 COA + 9 FADm + C180 => AMP + 9 NADH + 9 ACCOA + 9 FADH2m + PPI in the cytosol. 177, no gene assigned.
- FMNm + FAD => FADm + FMN in the cytosol. 756, no gene assigned.
- D6PGC + NADP => CO2 + RL5P + NADPH in the cytosol. 68, no gene assigned.
- D6PGL => D6PGC in the cytosol. 64, no gene assigned.
- D6PGL => D6PGC in the cytosol. 65, no gene assigned.
- D6PGL => D6PGC in the cytosol. 66, no gene assigned.
- G1P <=> G6P in the cytosol. 79, no gene assigned.
- G6P + UDPG => UDP + TRE6P in the cytosol. 98, no gene assigned.
- TRE6P => PI + TRE in the cytosol. 99, no gene assigned.
- TRE => 2 GLC in the cytosol. 789, no gene assigned.
- ATP + GLC => ADP + G6P in the cytosol. 1, no gene assigned.
- G6P => MI1P in the cytosol. 202, no gene assigned.
- MI1P => PI + MYOI in the cytosol. 203, no gene assigned.
- MI1P => PI + MYOI in the cytosol. 204, no gene assigned.
- ATP + GLC => ADP + G6P in the cytosol. 3, no gene assigned.
- ATP + GLC => ADP + G6P in the cytosol. 6, no gene assigned.
- TRE => 2 GLC in the cytosol. 790, no gene assigned.
- TRE => 2 GLC in the cytosol. 791, no gene assigned.
- G1P + UTP <=> UDPG + PPI in the cytosol. 88, no gene assigned.
- UDPGAL <=> UDPG in the cytosol. 87, no gene assigned.
- G1P + UTP <=> UDPG + PPI in the cytosol. 89, no gene assigned.
- UDPG => GLYCOGEN + UDP in the cytosol. 100, no gene assigned.
- GLYCOGEN + PI => G1P in the cytosol. 101, no gene assigned.
- UDPG => GLYCOGEN + UDP in the cytosol. 102, no gene assigned.
- UDPG => GLYCOGEN + UDP in the cytosol. 103, no gene assigned.
- UDPG => UDP + 13GLUCAN in the cytosol. 574, no gene assigned.
- 13GLUCAN => GLC in the cytosol. 577, no gene assigned.
- 13GLUCAN => GLC in the cytosol. 578, no gene assigned.
- 13GLUCAN => GLC in the cytosol. 579, no gene assigned.
- 13GLUCAN => GLC in the cytosol. 580, no gene assigned.
- UDPG => UDP + 13GLUCAN in the cytosol. 575, no gene assigned.
- UDPG => UDP + 13GLUCAN in the cytosol. 576, no gene assigned.
- EPM <=> GLAC + MAN in the cytosol. 787, no gene assigned.
- ATP + MAN => ADP + MAN6P in the cytosol. 2, no gene assigned.
- MAN6P <=> MAN1P in the cytosol. 81, no gene assigned.
- MAN1P + GTP => GDPMAN + PPI in the cytosol. 82, no gene assigned.
- DOLP + GDPMAN => GDP + DOLMANP in the cytosol. 581, no gene assigned.
- DOLMANP => MANNAN + DOLP in the cytosol. 582, no gene assigned.
- DOLMANP => MANNAN + DOLP in the cytosol. 583, no gene assigned.
- DOLMANP => MANNAN + DOLP in the cytosol. 584, no gene assigned.
- DOLMANP => MANNAN + DOLP in the cytosol. 585, no gene assigned.
- DOLMANP => MANNAN + DOLP in the cytosol. 586, no gene assigned.
- DOLMANP => MANNAN + DOLP in the cytosol. 587, no gene assigned.
- ATP + MAN => ADP + MAN6P in the cytosol. 4, no gene assigned.
- ATP + MAN => ADP + MAN6P in the cytosol. 7, no gene assigned.
- GLxt <=> GL in the cytosol. 854, no gene assigned.
- GLxt <=> GL in the cytosol. 855, no gene assigned.
- GLxt <=> GL in the cytosol. 856, no gene assigned.
- ATP + R5P <=> AMP + PRPP in the cytosol. 270, no gene assigned.
- ATP + R5P <=> AMP + PRPP in the cytosol. 271, no gene assigned.
- ATP + R5P <=> AMP + PRPP in the cytosol. 272, no gene assigned.
- ATP + R5P <=> AMP + PRPP in the cytosol. 273, no gene assigned.
- ATP + R5P <=> AMP + PRPP in the cytosol. 274, no gene assigned.
- PRPP + XAN => XMP + PPI in the cytosol. 347, no gene assigned.
- XMP => XTSINE + PI in the cytosol. 383, no gene assigned.
- PRPP + HYXN => IMP + PPI in the cytosol. 368, no gene assigned.
- IMP + NAD => XMP + NADH in the cytosol. 297, no gene assigned.
- IMP + NAD => XMP + NADH in the cytosol. 298, no gene assigned.
- IMP => INS + PI in the cytosol. 382, no gene assigned.
- ATP + PRPP => PRBATP + PPI in the cytosol. 508, no gene assigned.
- PRBATP => PRBAMP + PPI in the cytosol. 509, no gene assigned.
- PRBAMP => PRFP in the cytosol. 510, no gene assigned.
- PRFP => PRLP in the cytosol. 511, no gene assigned.
- PRLP + GLN => GLU + AICAR + DIMGP in the cytosol. 516, no gene assigned.
- SAICAR <=> AICAR + FUM in the cytosol. 289, no gene assigned.
- ARGSUCC <=> ARG + FUM in the cytosol. 501, no gene assigned.
- ARG => ORN + UREA in the cytosol. 507, no gene assigned.
- CAP + ORN => CITR + PI in the cytosol. 498, no gene assigned.
- ATP + ASP + CITR <=> AMP + ARGSUCC + PPI in the cytosol. 500, no gene assigned.
- ORN => CO2 + PTRSC in the cytosol. 502, no gene assigned.
- PTRSC + DSAM => SPRMD + 5MTA in the cytosol. 504, no gene assigned.
- ATP + 5MTA + GLN => MET + ADP + AKG in the cytosol. 506, no gene assigned.
- SPRMD + DSAM => SPRM + 5MTA in the cytosol. 505, no gene assigned.
- SPRM + O2 => NH3 + H2O2 + 3AP in the cytosol. 677, no gene assigned.
- NAD + 3AP => bALA + NADH in the cytosol. 678, no gene assigned.
- ATP + PANT + bALA => AMP + PNTO + PPI in the cytosol. 666, no gene assigned.
- ATP + PNTO => 4PPNTO + ADP in the cytosol. 667, no gene assigned.
- HEXT + PNTOxt <=> PNTO in the cytosol. 1014, no gene assigned.
- NAD + 3AP => bALA + NADH in the cytosol. 679, no gene assigned.
- HEXT + ORNxt <=> ORN in the cytosol. 956, no gene assigned.
- HEXT + ORNxt <=> ORN in the cytosol. 957, no gene assigned.
- ATP + CO2 + UREA <=> ADP + PI + UREAC in the cytosol. 139, no gene assigned.
- UREAC => 2 CO2 + 2 NH3 in the cytosol. 140, no gene assigned.
- ATT <=> UREA + UGC in the cytosol. 276, no gene assigned.
- UGC <=> GLX + UREA in the cytosol. 277, no gene assigned.
- UREAxt + 2 HEXT <=> UREA in the cytosol. 996, no gene assigned.
- ARGxt + HEXT <=> ARG in the cytosol. 867, no gene assigned.
- ARGxt + HEXT <=> ARG in the cytosol. 868, no gene assigned.
- ARGxt + HEXT <=> ARG in the cytosol. 869, no gene assigned.
- ARG => ARGt in the cytosol. 1041, no gene assigned.
- FUMxt + HEXT <=> FUM in the cytosol. 1009, no gene assigned.
- DIMGP => IMACP in the cytosol. 512, no gene assigned.
- PRPP + NAC => NACN + PPI in the cytosol. 683, no gene assigned.
- PRPP <=> PRPPm in the cytosol. 759, no gene assigned.
- ATP + ADN => AMP + ADP in the cytosol. 350, no gene assigned.
- AD => NH3 + HYXN in the cytosol. 365, no gene assigned.
- HEXT + HYXNxt <=> HYXN in the cytosol. 986, no gene assigned.
- THYxt <=> THY + HEXT in the cytosol. 1024, no gene assigned.
- MELIxt + HEXT => MELI in the cytosol. 858, no gene assigned.
- MELI => GLAC + GLC in the cytosol. 784, no gene assigned.
- RIBxt + HEXT => RIB in the cytosol. 859, no gene assigned.
- TRExt + HEXT => TRE in the cytosol. 860, no gene assigned.
- HEXT + LLACxt => LLAC in the cytosol. 861, no gene assigned.
- HEXT + ASNxt <=> ASN in the cytosol. 870, no gene assigned.
- ASN => ASP + NH3 in the cytosol. 426, no gene assigned.
- ATP + ASP + CAIR <=> ADP + SAICAR + PI in the cytosol. 288, no gene assigned.
- ASP + CAP => CAASP + PI in the cytosol. 305, no gene assigned.
- CAASP <=> DOROA in the cytosol. 306, no gene assigned.
- ATP + ASP + GLN => AMP + GLU + ASN + PPI in the cytosol. 422, no gene assigned.
- ASN => ASP + NH3 in the cytosol. 427, no gene assigned.
- ATP + ASP + GLN => AMP + GLU + ASN + PPI in the cytosol. 423, no gene assigned.
- ASN => ASP + NH3 in the cytosol. 428, no gene assigned.
- ATP + ASP => BASP + ADP in the cytosol. 439, no gene assigned.
- BASP + NADPH => ASPSA + PI + NADP in the cytosol. 440, no gene assigned.
- ASPSA + NADH => HSER + NAD in the cytosol. 441, no gene assigned.
- ATP + HSER => PHSER + ADP in the cytosol. 443, no gene assigned.
- PHSER => PI + THR in the cytosol. 444, no gene assigned.
- THR => ACAL + GLY in the cytosol. 447, no gene assigned.
- THR => NH3 + OBUT in the cytosol. 448, no gene assigned.
- OBUT <=> OBUTm in the cytosol. 792, no gene assigned.
- THRm <=> THR in the cytosol. 737, no gene assigned.
- THRxt + HEXT <=> THR in the cytosol. 945, no gene assigned.
- THRxt + HEXT <=> THR in the cytosol. 946, no gene assigned.
- THRxt + HEXT <=> THR in the cytosol. 947, no gene assigned.
- THRxt + HEXT <=> THR in the cytosol. 948, no gene assigned.
- THR => THRt in the cytosol. 1063, no gene assigned.
- ASPSA + NADPH => HSER + NADP in the cytosol. 442, no gene assigned.
- ASPxt + HEXT <=> ASP in the cytosol. 874, no gene assigned.
- ASPxt + HEXT <=> ASP in the cytosol. 875, no gene assigned.
- ASPxt + HEXT <=> ASP in the cytosol. 876, no gene assigned.
- ASP => ASPt in the cytosol. 1043, no gene assigned.
- ASN => ASP + NH3 in the cytosol. 429, no gene assigned.
- ASN => ASP + NH3 in the cytosol. 430, no gene assigned.
- HEXT + ASNxt <=> ASN in the cytosol. 871, no gene assigned.
- HEXT + ASNxt <=> ASN in the cytosol. 872, no gene assigned.
- HEXT + ASNxt <=> ASN in the cytosol. 873, no gene assigned.
- ASN => ASNt in the cytosol. 1042, no gene assigned.
- GLNxt + HEXT <=> GLN in the cytosol. 887, no gene assigned.
- ATP + UTP + GLN => GLU + ADP + PI + CTP in the cytosol. 335, no gene assigned.
- CTP + MVL => PMVL + CDP in the cytosol. 246, no gene assigned.
- ATP + CMP <=> ADP + CDP in the cytosol. 334, no gene assigned.
- ATP + CDP <=> ADP + CTP in the cytosol. 356, no gene assigned.
- RTHIO + CTP => OTHIO + DCTP in the cytosol. 391, no gene assigned.
- ATP + DCDP <=> DCTP + ADP in the cytosol. 359, no gene assigned.
- OTHIO + NADPH => RTHIO + NADP in the cytosol. 326, no gene assigned.
- RTHIO + H2O2 + NADPH => OTHIO + NADP in the cytosol. 324, no gene assigned.
- RTHIO + H2O2 <=> OTHIO in the cytosol. 328, no gene assigned.
- RTHIO + H2O2 <=> OTHIO in the cytosol. 330, no gene assigned.
- RTHIO + H2O2 + NADPH => OTHIO + NADP in the cytosol. 325, no gene assigned.
- RTHIO + ADP => OTHIO + DADP in the cytosol. 385, no gene assigned.
- GDP + RTHIO => OTHIO + DGDP in the cytosol. 386, no gene assigned.
- ATP + DGMP <=> DGDP + ADP in the cytosol. 280, no gene assigned.
- ATP + DGDP <=> ADP + DGTP in the cytosol. 357, no gene assigned.
- DGTP => DG + 3 PI in the cytosol. 394, no gene assigned.
- RTHIO + CDP => OTHIO + DCDP in the cytosol. 387, no gene assigned.
- ATP + DCMP <=> ADP + DCDP in the cytosol. 333, no gene assigned.
- RTHIO + UDP => OTHIO + DUDP in the cytosol. 388, no gene assigned.
- ATP + DUDP <=> ADP + DUTP in the cytosol. 358, no gene assigned.
- DUTP => DUMP + PPI in the cytosol. 331, no gene assigned.
- ATP + DUMP <=> ADP + DUDP in the cytosol. 371, no gene assigned.
- DUMP => DU + PI in the cytosol. 374, no gene assigned.
- ATP + DU => ADP + DUMP in the cytosol. 314, no gene assigned.
- ATP + RTHIO => OTHIO + DATP in the cytosol. 389, no gene assigned.
- RTHIO + GTP => OTHIO + DGTP in the cytosol. 390, no gene assigned.
- RTHIO + UTP => OTHIO + DUTP in the cytosol. 392, no gene assigned.
- RTHIO + PAPS => PAP + OTHIO + H2SO3 in the cytosol. 467, no gene assigned.
- H2SO3 + 3 NADPH <=> 3 NADP + H2S in the cytosol. 141, no gene assigned.
- OAHSER + H2S => HCYS + AC in the cytosol. 456, no gene assigned.
- H2SO3 + 3 NADPH <=> 3 NADP + H2S in the cytosol. 463, no gene assigned.
- PAP => AMP + PI in the cytosol. 466, no gene assigned.
- PAPxt <=> PAP in the cytosol. 1022, no gene assigned.
- CTP => CTPm in the cytosol. 773, no gene assigned.
- RTHIOm + CTPm => DCTPm + OTHIOm in the cytosol. 185, no gene assigned.
- DCTPm => DCTP in the cytosol. 764, no gene assigned.
- RTHIOm + H2O2m <=> OTHIOm in the cytosol. 329, no gene assigned.
- PMVL + ATP => ADP + PPMVL in the cytosol. 249, no gene assigned.
- ATP + PPMVL => IPPP + CO2 + ADP + PI in the cytosol. 250, no gene assigned.
- IPPP <=> DMPP in the cytosol. 251, no gene assigned.
- IPPP + DMPP => GPP + PPI in the cytosol. 252, no gene assigned.
- IPPP + GPP => FPP + PPI in the cytosol. 253, no gene assigned.
- 2 FPP + NADPH => NADP + SQL in the cytosol. 254, no gene assigned.
- NADP + O2 + SQL => S23E + NADPH in the cytosol. 255, no gene assigned.
- S23E => LNST in the cytosol. 256, no gene assigned.
- O2 + NADPH + LNST => NADP + IGST in the cytosol. 257, no gene assigned.
- IGST + NADPH => DMZYMST + NADP in the cytosol. 258, no gene assigned.
- DMZYMST + 3 O2 => IMZYMST in the cytosol. 259, no gene assigned.
- IMZYMST => CO2 + IIMZYMST in the cytosol. 260, no gene assigned.
- IIMZYMST + NADPH => MZYMST + NADP in the cytosol. 261, no gene assigned.
- MZYMST + 3 O2 => IZYMST in the cytosol. 262, no gene assigned.
- IZYMST => CO2 + IIZYMST in the cytosol. 263, no gene assigned.
- IIZYMST + NADPH => NADP + ZYMST in the cytosol. 264, no gene assigned.
- SAM + ZYMST => FEST + SAH in the cytosol. 265, no gene assigned.
- FEST => EPST in the cytosol. 266, no gene assigned.
- EPST + O2 + NADPH => NADP + ERTROL in the cytosol. 267, no gene assigned.
- O2 + ERTROL + NADPH => ERTEOL + NADP in the cytosol. 268, no gene assigned.
- ERTEOL + NADPH => NADP + ERGOST in the cytosol. 269, no gene assigned.
- ERGOSTxt <=> ERGOST in the cytosol. 1033, no gene assigned.
- ERGOST => ZYMST in the cytosol. 1088, no gene assigned.
- ZYMSTxt <=> ZYMST in the cytosol. 1034, no gene assigned.
- IPPP + FPP => GGPP + PPI in the cytosol. 710, no gene assigned.
- IPPP + GGPP => GFPP + PPI in the cytosol. 711, no gene assigned.
- IPPP + GFPP => NPP + PPI in the cytosol. 712, no gene assigned.
- NPP <=> NPPm in the cytosol. 713, no gene assigned.
- ATP + UTP + GLN => GLU + ADP + PI + CTP in the cytosol. 336, no gene assigned.
- GLN => GLU + NH3 in the cytosol. 413, no gene assigned.
- 2 ATP + CO2 + GLN => GLU + 2 ADP + CAP + PI in the cytosol. 496, no gene assigned.
- 2 ATP + CO2 + GLN => GLU + 2 ADP + CAP + PI in the cytosol. 497, no gene assigned.
- GLNxt + HEXT <=> GLN in the cytosol. 888, no gene assigned.
- GLNxt + HEXT <=> GLN in the cytosol. 889, no gene assigned.
- GLNxt + HEXT <=> GLN in the cytosol. 890, no gene assigned.
- GLN => GLNt in the cytosol. 1048, no gene assigned.
- HEXT + HISxt <=> HIS in the cytosol. 891, no gene assigned.
- HEXT + HISxt <=> HIS in the cytosol. 892, no gene assigned.
- HEXT + HISxt <=> HIS in the cytosol. 893, no gene assigned.
- HEXT + HISxt <=> HIS in the cytosol. 894, no gene assigned.
- HIS => HISt in the cytosol. 1051, no gene assigned.
- ILExt + HEXT <=> ILE in the cytosol. 895, no gene assigned.
- ILExt + HEXT <=> ILE in the cytosol. 896, no gene assigned.
- ILExt + HEXT <=> ILE in the cytosol. 897, no gene assigned.
- ILExt + HEXT <=> ILE in the cytosol. 898, no gene assigned.
- ILExt + HEXT <=> ILE in the cytosol. 899, no gene assigned.
- ILExt + HEXT <=> ILE in the cytosol. 900, no gene assigned.
- ILE => ILEt in the cytosol. 1052, no gene assigned.
- LEUxt + HEXT <=> LEU in the cytosol. 901, no gene assigned.
- LEUxt + HEXT <=> LEU in the cytosol. 902, no gene assigned.
- LEUxt + HEXT <=> LEU in the cytosol. 903, no gene assigned.
- LEUxt + HEXT <=> LEU in the cytosol. 904, no gene assigned.
- LEUxt + HEXT <=> LEU in the cytosol. 905, no gene assigned.
- LEUxt + HEXT <=> LEU in the cytosol. 906, no gene assigned.
- LEUxt + HEXT <=> LEU in the cytosol. 907, no gene assigned.
- LEU => LEUt in the cytosol. 1054, no gene assigned.
- HEXT + PHExt <=> PHE in the cytosol. 915, no gene assigned.
- HEXT + PHExt <=> PHE in the cytosol. 916, no gene assigned.
- HEXT + PHExt <=> PHE in the cytosol. 917, no gene assigned.
- HEXT + PHExt <=> PHE in the cytosol. 918, no gene assigned.
- HEXT + PHExt <=> PHE in the cytosol. 919, no gene assigned.
- PHE => PHEt in the cytosol. 1058, no gene assigned.
- SERxt + HEXT <=> SER in the cytosol. 940, no gene assigned.
- C160COA + SER => CO2 + COA + DHSPH in the cytosol. 215, no gene assigned.
- NADH + DHSPH => SPH + NAD in the cytosol. 216, no gene assigned.
- SPH + O2 + NADPH => NADP + PSPH in the cytosol. 217, no gene assigned.
- ATP + PSPH => ADP + PHSP in the cytosol. 233, no gene assigned.
- PHSP => PI + PSPH in the cytosol. 235, no gene assigned.
- ATP + PSPH => ADP + PHSP in the cytosol. 234, no gene assigned.
- PHSP => PI + PSPH in the cytosol. 236, no gene assigned.
- ATP + SPH => ADP + DHSP in the cytosol. 229, no gene assigned.
- DHSP => SPH + PI in the cytosol. 231, no gene assigned.
- ATP + SPH => ADP + DHSP in the cytosol. 230, no gene assigned.
- DHSP => SPH + PI in the cytosol. 232, no gene assigned.
- DHSP => PETHM + C160AL in the cytosol. 237, no gene assigned.
- NAD + C160AL => NADH + C160 in the cytosol. 157, no gene assigned.
- ATP + COA + C160 => AMP + C160COA in the cytosol. 158, no gene assigned.
- C160COA + O2 => H2O2 + TDEC160COA in the cytosol. 142, no gene assigned.
- TDEC160COA => LHO160COA in the cytosol. 143, no gene assigned.
- NAD + LHO160COA => NADH + 3KETO160COA in the cytosol. 144, no gene assigned.
- COA + 3KETO160COA => ACCOA + C140COA in the cytosol. 145, no gene assigned.
- O2 + C140COA => TDEC140COA + H2O2 in the cytosol. 146, no gene assigned.
- TDEC140COA => LHO140COA in the cytosol. 147, no gene assigned.
- NAD + LHO140COA => NADH + 3KETO140COA in the cytosol. 148, no gene assigned.
- COA + 3KETO140COA => ACCOA + C120COA in the cytosol. 149, no gene assigned.
- 6 O2 + C120COA => 6 H2O2 + TDEC120COA in the cytosol. 150, no gene assigned.
- TDEC120COA => LHO120COA in the cytosol. 151, no gene assigned.
- 6 NAD + LHO120COA => 3KETO120COA + 6 NADH in the cytosol. 152, no gene assigned.
- 3KETO120COA + 6 COA => 6 ACCOA in the cytosol. 153, no gene assigned.
- ATP + COA + C160 => AMP + C160COA in the cytosol. 159, no gene assigned.
- ATP + COA + C160 => AMP + C160COA in the cytosol. 160, no gene assigned.
- ATP + COA + C160 => AMP + C160COA in the cytosol. 161, no gene assigned.
- SER => PYR + NH3 in the cytosol. 450, no gene assigned.
- SERm <=> SER in the cytosol. 731, no gene assigned.
- SERxt + HEXT <=> SER in the cytosol. 941, no gene assigned.
- SERxt + HEXT <=> SER in the cytosol. 942, no gene assigned.
- SERxt + HEXT <=> SER in the cytosol. 943, no gene assigned.
- SERxt + HEXT <=> SER in the cytosol. 944, no gene assigned.
- SER => SERt in the cytosol. 1061, no gene assigned.
- HEXT + LYSxt <=> LYS in the cytosol. 949, no gene assigned.
- HEXT + LYSxt <=> LYS in the cytosol. 950, no gene assigned.
- LYS => LYSt in the cytosol. 1056, no gene assigned.
- SAMxt + HEXT => SAM in the cytosol. 951, no gene assigned.
- HEXT + GABAxt => GABA in the cytosol. 952, no gene assigned.
- NADP + METTHF <=> METHF + NADPH in the cytosol. 657, no gene assigned.
- NAD + METTHF => METHF + NADH in the cytosol. 663, no gene assigned.
- METTHF + OIVAL => THF + AKP in the cytosol. 664, no gene assigned.
- AKP + NADPH => PANT + NADP in the cytosol. 665, no gene assigned.
- THFm + ATPm + FORm => ADPm + FTHFm + PIm in the cytosol. 658, no gene assigned.
- Qm + NADH => NAD + QH2m in the cytosol. 125, no gene assigned.
- Qm + NADH => NAD + QH2m in the cytosol. 126, no gene assigned.
- 2 FERIm + LLACm => 2 FEROm + PYRm in the cytosol. 132, no gene assigned.
- ICIT <=> ICITm in the cytosol. 740, no gene assigned.
- PEP + ADP => ATP + PYR in the cytosol. 29, no gene assigned.
- HISOLP => HISOL + PI in the cytosol. 514, no gene assigned.
- HISOL + 2 NAD => 2 NADH + HIS in the cytosol. 515, no gene assigned.
- OSUC => CO2 + AKG in the cytosol. 43, no gene assigned.
- ICIT + NADP => OSUC + NADPH in the cytosol. 40, no gene assigned.
- ICIT => GLX + SUCC in the cytosol. 53, no gene assigned.
- FUMm + SUCC => SUCCm + FUM in the cytosol. 767, no gene assigned.
- SUCCxt + HEXT <=> SUCC in the cytosol. 994, no gene assigned.
- ICIT => GLX + SUCC in the cytosol. 54, no gene assigned.
- CITxt + HEXT <=> CIT in the cytosol. 1008, no gene assigned.
- PE => PEt in the cytosol. 1082, no gene assigned.
- PS => PSt in the cytosol. 1080, no gene assigned.
- NADP + SUCCSAL => SUCC + NADPH in the cytosol. 398, no gene assigned.
- ATP + AMA + NADPH => AMP + NADP + AMASA + PPI in the cytosol. 487, no gene assigned.
- OSUCm => CO2m + AKGm in the cytosol. 41, no gene assigned.
- ADP + PI + ATPm => ATP + ADPm + PIm + Hm in the cytosol. 741, no gene assigned.
- ADP + PI + ATPm => ATP + ADPm + PIm + Hm in the cytosol. 742, no gene assigned.
- ADP + PI + ATPm => ATP + ADPm + PIm + Hm in the cytosol. 743, no gene assigned.
- ATPm => ATPt in the cytosol. 1090, no gene assigned.
- PIt => PI in the cytosol. 1093, no gene assigned.
- PIt => PIm in the cytosol. 1094, no gene assigned.
- ATP + ETHM => ADP + PETHM in the cytosol. 198, no gene assigned.
- COA + 2 NADP + MVL <=> H3MCOA + 2 NADPH in the cytosol. 243, no gene assigned.
- COA + 2 NADP + MVL <=> H3MCOA + 2 NADPH in the cytosol. 244, no gene assigned.
- ATP + MVL => PMVL + ADP in the cytosol. 245, no gene assigned.
- MVL + GTP => GDP + PMVL in the cytosol. 247, no gene assigned.
- ATP => cAMP + PPI in the cytosol. 278, no gene assigned.
- cAMP => AMP in the cytosol. 301, no gene assigned.
- cAMP => AMP in the cytosol. 302, no gene assigned.
- AMP => IMP + NH3 in the cytosol. 300, no gene assigned.
- ATP + ADP => PI + ATRP in the cytosol. 303, no gene assigned.
- ADP + GTP => PI + ATRP in the cytosol. 304, no gene assigned.
- ATP + AMP <=> 2 ADP in the cytosol. 351, no gene assigned.
- AMP + GTP <=> GDP + ADP in the cytosol. 352, no gene assigned.
- AMP + ITP <=> IDP + ADP in the cytosol. 353, no gene assigned.
- ATP + UDP <=> UTP + ADP in the cytosol. 355, no gene assigned.
- UTP + MVL => PMVL + UDP in the cytosol. 248, no gene assigned.
- NAGA1P + UTP <=> UDPNAG + PPI in the cytosol. 402, no gene assigned.
- UDPNAG => CHIT + UDP in the cytosol. 403, no gene assigned.
- CHIT => CHITO + AC in the cytosol. 590, no gene assigned.
- CHIT => CHITO + AC in the cytosol. 591, no gene assigned.
- UDPNAG => CHIT + UDP in the cytosol. 404, no gene assigned.
- UDPNAG => CHIT + UDP in the cytosol. 405, no gene assigned.
- GDP + ATP <=> ADP + GTP in the cytosol. 362, no gene assigned.
- CMP => R5P + CYTS in the cytosol. 372, no gene assigned.
- CYTS => NH3 + URA in the cytosol. 313, no gene assigned.
- DCMP => NH3 + DUMP in the cytosol. 373, no gene assigned.
- DAMP => DA + PI in the cytosol. 376, no gene assigned.
- DA => DIN + NH3 in the cytosol. 339, no gene assigned.
- DGMP => DG + PI in the cytosol. 377, no gene assigned.
- DCMP => PI + DC in the cytosol. 378, no gene assigned.
- DC => DU + NH3 in the cytosol. 322, no gene assigned.
- CMP => PI + CYTD in the cytosol. 379, no gene assigned.
- CYTD + GTP => GDP + CMP in the cytosol. 317, no gene assigned.
- CYTD => NH3 + URI in the cytosol. 321, no gene assigned.
- CYTD => RIB + CYTS in the cytosol. 348, no gene assigned.
- AMP => PI + ADN in the cytosol. 380, no gene assigned.
- GTP => 3 PI + GSN in the cytosol. 393, no gene assigned.
- AMP => R5P + AD in the cytosol. 395, no gene assigned.
- THRm => OBUTm + NH3m in the cytosol. 449, no gene assigned.
- NH3 <=> NH3m in the cytosol. 728, no gene assigned.
- SAH => HCYS + ADN in the cytosol. 452, no gene assigned.
- CBHCAP + NAD => CO2 + OICAP + NADH in the cytosol. 482, no gene assigned.
- OICAPm <=> OICAP in the cytosol. 733, no gene assigned.
- SAM <=> CO2 + DSAM in the cytosol. 503, no gene assigned.
- 2 H2O2 => O2 in the cytosol. 538, no gene assigned.
- 2 H2O2 => O2 in the cytosol. 539, no gene assigned.
- GTP => FOR + D6RP5P + PPI in the cytosol. 614, no gene assigned.
- D6RP5P => A6RP5P + NH3 in the cytosol. 615, no gene assigned.
- A6RP5P + NADPH => A6RP5P2 + NADP in the cytosol. 616, no gene assigned.
- GTP => FOR + AHTD in the cytosol. 637, no gene assigned.
- AHTD => DHPP + PPI in the cytosol. 638, no gene assigned.
- DHPP => DHP + PI in the cytosol. 640, no gene assigned.
- DHP => AHHMP + GLAL in the cytosol. 641, no gene assigned.
- ATP + AHHMP => AMP + AHHMD in the cytosol. 642, no gene assigned.
- GLALxt <=> GLAL in the cytosol. 1015, no gene assigned.
- AHTD => DHP + 3 PI in the cytosol. 639, no gene assigned.
- COA => PAP + ACP in the cytosol. 676, no gene assigned.
- NAD => AMP + NAMN in the cytosol. 680, no gene assigned.
- NAMN => R5P + NAM in the cytosol. 681, no gene assigned.
- NAM <=> NH3 + NAC in the cytosol. 682, no gene assigned.
- ATP + NAD => ADP + NADP in the cytosol. 690, no gene assigned.
- ATP + NAD => ADP + NADP in the cytosol. 691, no gene assigned.
- NADP => NAD + PI in the cytosol. 692, no gene assigned.
- O2 <=> O2m in the cytosol. 724, no gene assigned.
- SAM <=> SAMm in the cytosol. 762, no gene assigned.
- H2O2 <=> H2O2m in the cytosol. 766, no gene assigned.
- ATP => ADP + PI in the cytosol. 779, no gene assigned.
- ATP => ADP + PI + HEXT in the cytosol. 780, no gene assigned.
- HEXT + GABAxt => GABA in the cytosol. 953, no gene assigned.
- CHOxt + HEXT => CHO in the cytosol. 954, no gene assigned.
- ALAVxt + HEXT => ALAV in the cytosol. 955, no gene assigned.
- 2 ALAV => PBG in the cytosol. 702, no gene assigned.
- 4 PBG => 4 NH3 + HMB in the cytosol. 703, no gene assigned.
- HMB => UPRG in the cytosol. 704, no gene assigned.
- UPRG => CPP + 4 CO2 in the cytosol. 705, no gene assigned.
- CPP + O2 => PPHG + 2 CO2 in the cytosol. 706, no gene assigned.
- PPHG <=> PPHGm in the cytosol. 707, no gene assigned.
- PPHGm + O2 => PPIXm in the cytosol. 708, no gene assigned.
- PPIXm => PTHm in the cytosol. 709, no gene assigned.
- PTRSCxt + HEXT => PTRSC in the cytosol. 958, no gene assigned.
- HEXT + SPRMDxt => SPRMD in the cytosol. 959, no gene assigned.
- URAxt + HEXT => URA in the cytosol. 960, no gene assigned.
- HEXT + CYTSxt => CYTS in the cytosol. 961, no gene assigned.
- ADxt + HEXT => AD in the cytosol. 962, no gene assigned.
- HEXT + CYTSxt => CYTS in the cytosol. 964, no gene assigned.
- ADxt + HEXT => AD in the cytosol. 965, no gene assigned.
- HEXT + CYTSxt => CYTS in the cytosol. 967, no gene assigned.
- ADxt + HEXT => AD in the cytosol. 968, no gene assigned.
- HEXT + CYTSxt => CYTS in the cytosol. 970, no gene assigned.
- ADxt + HEXT => AD in the cytosol. 971, no gene assigned.
- ADNxt + HEXT => ADN in the cytosol. 973, no gene assigned.
- GSNxt + HEXT => GSN in the cytosol. 974, no gene assigned.
- URIxt + HEXT => URI in the cytosol. 975, no gene assigned.
- CYTDxt + HEXT => CYTD in the cytosol. 976, no gene assigned.
- HEXT + INSxt => INS in the cytosol. 977, no gene assigned.
- XTSINExt + HEXT => XTSINE in the cytosol. 978, no gene assigned.
- HEXT + DTxt => DT in the cytosol. 979, no gene assigned.
- DINxt + HEXT => DIN in the cytosol. 980, no gene assigned.
- DGxt + HEXT => DG in the cytosol. 981, no gene assigned.
- DAxt + HEXT => DA in the cytosol. 982, no gene assigned.
- HEXT + DCxt => DC in the cytosol. 983, no gene assigned.
- DUxt + HEXT => DU in the cytosol. 984, no gene assigned.
- HEXT + MLTxt => MLT in the cytosol. 985, no gene assigned.
- MLT => 2 GLC in the cytosol. 90, no gene assigned.
- MLT => 2 GLC in the cytosol. 91, no gene assigned.
- MLT => 2 GLC in the cytosol. 92, no gene assigned.
- MLT => 2 GLC in the cytosol. 93, no gene assigned.
- MLT => 2 GLC in the cytosol. 94, no gene assigned.
- MLT => 2 GLC in the cytosol. 95, no gene assigned.
- MLT => 2 GLC in the cytosol. 96, no gene assigned.
- HEXT + XULxt => XUL in the cytosol. 989, no gene assigned.
- ATP + XUL => ADP + X5P in the cytosol. 417, no gene assigned.
- PYRxt + HEXT => PYR in the cytosol. 995, no gene assigned.
- PIxt + HEXT <=> PI in the cytosol. 1003, no gene assigned.
- PIxt + HEXT <=> PI in the cytosol. 1004, no gene assigned.
- PIxt + HEXT <=> PI in the cytosol. 1005, no gene assigned.
- PIxt + HEXT <=> PI in the cytosol. 1006, no gene assigned.
- PIxt + HEXT <=> PI in the cytosol. 1007, no gene assigned.
- THMxt + HEXT => THIAMIN in the cytosol. 1017, no gene assigned.
- THMxt + HEXT => THIAMIN in the cytosol. 1018, no gene assigned.
- THMxt + HEXT => THIAMIN in the cytosol. 1019, no gene assigned.
- RIBFLAVxt + HEXT => RIBFLAV in the cytosol. 1035, no gene assigned.
- NACxt + HEXT => NAC in the cytosol. 1036, no gene assigned.
- PYRDXxt + HEXT => PYRDX in the cytosol. 1037, no gene assigned.
- ATP + PYRDX => P5P + ADP in the cytosol. 624, no gene assigned.
- P5P + O2 <=> PL5P + H2O2 in the cytosol. 628, no gene assigned.
- PDLA5P + O2 <=> NH3 + PL5P + H2O2 in the cytosol. 627, no gene assigned.
- O2 + PYRDX <=> PL + H2O2 in the cytosol. 629, no gene assigned.
- ATP + PL => ADP + PL5P in the cytosol. 626, no gene assigned.
- PL + NH3 + O2 <=> H2O2 + PDLA in the cytosol. 630, no gene assigned.
- ATP + PDLA => PDLA5P + ADP in the cytosol. 625, no gene assigned.
- PDLA5P => PI + PDLA in the cytosol. 631, no gene assigned.
- PABAxt + HEXT => PABA in the cytosol. 1038, no gene assigned.
- ATP => ADP + PI + HEXT in the cytosol. 781, no gene assigned.
- ATP => ADP + PI + HEXT in the cytosol. 782, no gene assigned.
- ATP => ADP + PI + HEXT in the cytosol. 783, no gene assigned.
- DFUC => GLAC + GLC in the cytosol. 785, no gene assigned.
- RAF => SUC + GLAC in the cytosol. 786, no gene assigned.
- GLACxt => GLAC in the cytosol. 810, no gene assigned.
- GLACxt => GLAC in the cytosol. 811, no gene assigned.
- GLACxt => GLAC in the cytosol. 812, no gene assigned.
- GLACxt => GLAC in the cytosol. 813, no gene assigned.
- GLACxt => GLAC in the cytosol. 814, no gene assigned.
- GLACxt => GLAC in the cytosol. 815, no gene assigned.
- MANxt => MAN in the cytosol. 835, no gene assigned.
- MANxt => MAN in the cytosol. 836, no gene assigned.
- MANxt => MAN in the cytosol. 837, no gene assigned.
- MANxt => MAN in the cytosol. 838, no gene assigned.
- MANxt => MAN in the cytosol. 839, no gene assigned.
- MANxt => MAN in the cytosol. 840, no gene assigned.
- MANxt => MAN in the cytosol. 841, no gene assigned.
- MANxt => MAN in the cytosol. 842, no gene assigned.
- MANxt => MAN in the cytosol. 843, no gene assigned.
- MANxt => MAN in the cytosol. 844, no gene assigned.
- MANxt => MAN in the cytosol. 845, no gene assigned.
- MANxt => MAN in the cytosol. 846, no gene assigned.
- MANxt => MAN in the cytosol. 847, no gene assigned.
- MANxt => MAN in the cytosol. 848, no gene assigned.
- MANxt => MAN in the cytosol. 849, no gene assigned.
- SUCxt => GLCxt + FRUxt in the cytosol. 850, no gene assigned.
- FRUxt => FRU in the cytosol. 820, no gene assigned.
- ATP + FRU => ADP + F6P in the cytosol. 5, no gene assigned.
- ATP + FRU => ADP + F6P in the cytosol. 8, no gene assigned.
- FRUxt => FRU in the cytosol. 821, no gene assigned.
- FRUxt => FRU in the cytosol. 822, no gene assigned.
- FRUxt => FRU in the cytosol. 823, no gene assigned.
- FRUxt => FRU in the cytosol. 824, no gene assigned.
- FRUxt => FRU in the cytosol. 825, no gene assigned.
- FRUxt => FRU in the cytosol. 826, no gene assigned.
- FRUxt => FRU in the cytosol. 827, no gene assigned.
- FRUxt => FRU in the cytosol. 828, no gene assigned.
- FRUxt => FRU in the cytosol. 829, no gene assigned.
- FRUxt => FRU in the cytosol. 830, no gene assigned.
- FRUxt => FRU in the cytosol. 831, no gene assigned.
- FRUxt => FRU in the cytosol. 832, no gene assigned.
- FRUxt => FRU in the cytosol. 833, no gene assigned.
- FRUxt => FRU in the cytosol. 834, no gene assigned.
- GLCxt => GLC in the cytosol. 793, no gene assigned.
- GLCxt => GLC in the cytosol. 794, no gene assigned.
- GLCxt => GLC in the cytosol. 795, no gene assigned.
- GLCxt => GLC in the cytosol. 796, no gene assigned.
- GLCxt => GLC in the cytosol. 797, no gene assigned.
- GLCxt => GLC in the cytosol. 798, no gene assigned.
- GLCxt => GLC in the cytosol. 799, no gene assigned.
- GLCxt => GLC in the cytosol. 800, no gene assigned.
- GLCxt => GLC in the cytosol. 801, no gene assigned.
- GLCxt => GLC in the cytosol. 802, no gene assigned.
- GLCxt => GLC in the cytosol. 803, no gene assigned.
- GLCxt => GLC in the cytosol. 804, no gene assigned.
- GLCxt => GLC in the cytosol. 805, no gene assigned.
- GLCxt => GLC in the cytosol. 806, no gene assigned.
- GLCxt => GLC in the cytosol. 807, no gene assigned.
- GLCxt => GLC in the cytosol. 808, no gene assigned.
- GLCxt => GLC in the cytosol. 809, no gene assigned.
- ARABxt <=> ARAB in the cytosol. 853, no gene assigned.
- ARAB + NAD => NADH + ARABLAC in the cytosol. 414, no gene assigned.
- ARABLAC + O2 => DEAC + H2O2 in the cytosol. 416, no gene assigned.
- ARAB + NADP => ARABLAC + NADPH in the cytosol. 415, no gene assigned.
- LACALxt <=> LACAL in the cytosol. 987, no gene assigned.
- FALDxt => FALD in the cytosol. 988, no gene assigned.
- XANxt <=> XAN in the cytosol. 990, no gene assigned.
- ETHxt <=> ETH in the cytosol. 993, no gene assigned.
- ETH <=> ETHm in the cytosol. 726, no gene assigned.
- NH3xt <=> NH3 in the cytosol. 997, no gene assigned.
- NH3xt <=> NH3 in the cytosol. 998, no gene assigned.
- NH3xt <=> NH3 in the cytosol. 999, no gene assigned.
- SLFxt => SLF in the cytosol. 1000, no gene assigned.
- ATP + SLF => APS + PPI in the cytosol. 461, no gene assigned.
- ATP + APS => PAPS + ADP in the cytosol. 462, no gene assigned.
- SLFxt => SLF in the cytosol. 1001, no gene assigned.
- SLFxt => SLF in the cytosol. 1002, no gene assigned.
- C140xt => C140 in the cytosol. 1010, no gene assigned.
- C160xt => C160 in the cytosol. 1011, no gene assigned.
- C180xt => C180 in the cytosol. 1012, no gene assigned.
- ATNxt => ATN in the cytosol. 1020, no gene assigned.
- ATN <=> ATT in the cytosol. 275, no gene assigned.
- ATTxt => ATT in the cytosol. 1021, no gene assigned.
- OGTxt => OGT in the cytosol. 1029, no gene assigned.
- SPRMxt => SPRM in the cytosol. 1030, no gene assigned.
- O2xt <=> O2 in the cytosol. 1031, no gene assigned.
- CO2xt <=> CO2 in the cytosol. 1032, no gene assigned.
- PROm => PROt in the cytosol. 1060, no gene assigned.
- SERm => SERt in the cytosol. 1062, no gene assigned.
- THRm => THRt in the cytosol. 1064, no gene assigned.
- AMP => AMPt in the cytosol. 1068, no gene assigned.
- CMP => CMPt in the cytosol. 1072, no gene assigned.
- DAMP => DAMPt in the cytosol. 1074, no gene assigned.
- DCMP => DCMPt in the cytosol. 1075, no gene assigned.
- DGMP => DGMPt in the cytosol. 1076, no gene assigned.
- ATP => ATPt in the cytosol. 1089, no gene assigned.